Cardiolipin Biosynthesis CL(10:0/10:0/13:0/18:2(9Z,11Z)) (SMP0596800)

Organism: Rattus norvegicus
Category: Metabolite Pathway / Metabolic
Propagated by homology from SMP0175379

Description:
Cardiolipin (CL) is an important component of the inner mitochondrial membrane where it constitutes about 20% of the total lipid composition. It is essential for the optimal function of numerous enzymes that are involved in mitochondrial energy metabolism (Wikipedia). Cardiolipin biosynthesis occurs mainly in the mitochondria, but there also exists an alternative synthesis route for CDP-diacylglycerol that takes place in the endoplasmic reticulum. This second route may supplement this pathway. All membrane-localized enzymes are coloured dark green in the image. First, dihydroxyacetone phosphate (or glycerone phosphate) from glycolysis is used by the cytosolic enzyme glycerol-3-phosphate dehydrogenase [NAD(+)] to synthesize sn-glycerol 3-phosphate. Second, the mitochondrial outer membrane enzyme glycerol-3-phosphate acyltransferase esterifies an acyl-group to the sn-1 position of sn-glycerol 3-phosphate to form 1-acyl-sn-glycerol 3-phosphate (lysophosphatidic acid or LPA). Third, the enzyme 1-acyl-sn-glycerol-3-phosphate acyltransferase converts LPA into phosphatidic acid (PA or 1,2-diacyl-sn-glycerol 3-phosphate) by esterifying an acyl-group to the sn-2 position of the glycerol backbone. PA is then transferred to the inner mitochondrial membrane to continue cardiolipin synthesis. Fourth, magnesium-dependent phosphatidate cytidylyltransferase catalyzes the conversion of PA into CDP-diacylglycerol. Fifth, CDP-diacylglycerol--glycerol-3-phosphate 3-phosphatidyltransferase synthesizes phosphatidylglycerophosphate (PGP). Sixth, phosphatidylglycerophosphatase and protein-tyrosine phosphatase dephosphorylates PGP to form phosphatidylglycerol (PG). Last, cardiolipin synthase catalyzes the synthesis of cardiolipin by transferring a phosphatidyl group from a second CDP-diacylglycerol to PG. It requires a divalent metal cation cofactor.

References:
PMID 15057822, PMID 22673903, PMID 15489334, PMID 15632090